One subsystem of Path2Models BMID000000142619, a genome-scale metabolic model of Mycobacterium smegmatis JS623: 1 reaction and 1 gene.
The model assigns no subsystems; reactions are grouped by the KEGG pathway of their KEGG reaction, so a group may be only a fragment of its pathway. Arrows are two-way because the pipeline did not curate directions.

1. delta2-isopentenyl-diphosphate:tRNA isopentenyltransferase, EC 2.5.1.75, 2.5.1.8
   Dimethylallyl diphosphate + polynucleotide <-> diphosphate(3-) + tRNA containing 6-isopentenyladenosine  (intracellular)
   Genes: Mycsm_02567

Subsystem: Zeatin biosynthesis